Alanine and aspartate metabolism in Staphylococcus aureus M0438
Subsystem of AGORA2 Staphylococcus aureus M0438, a genome-scale metabolic model of Staphylococcus aureus M0438, version 2.01. It holds 8 reactions and 8 genes.

1. L-alanine dehydrogenase (ALAD_L), EC 1.4.1.1
   L-alanine + Water + Nicotinamide adenine dinucleotide -> proton + Nicotinamide adenine dinucleotide - reduced + Ammonium + Pyruvate  (cytosol)
   Genes: 1158531.3.1329.peg or 1158531.3.1659.peg

2. Alanine Racemase (ALAR), EC 5.1.1.1
   L-alanine <-> D-alanine  (cytosol)
   Genes: 1158531.3.1935.peg
   Rhea 20252; KEGG R00401; MetaNetX MNXR95693

3. D-alanine--D-alanine ligase (EC 6.3.2.4) (ALAALA)
   2 D-alanine + ATP -> ADP + D-Alanyl-D-alanine + proton + hydrogenphosphate  (cytosol)
   MetaNetX MNXR614

4. Argininosuccinate Lyase (ARGSL), EC 4.3.2.1
   N(omega)-(L-Arginino)succinate <-> L-arginine + Fumarate  (cytosol)
   Genes: 1158531.3.1857_25.peg or 1158531.3.849_26.peg
   Rhea 24023; KEGG R01086; MetaNetX MNXR95948

5. Argininosuccinate Synthase (ARGSS), EC 6.3.4.5
   L-aspartate + ATP + L-citrulline -> AMP + N(omega)-(L-Arginino)succinate + proton + Diphosphate  (cytosol)
   Genes: 1158531.3.850_23.peg
   Rhea 10935; KEGG R01954; MetaNetX MNXR95949

6. Asparagine Synthase (Glutamine-Hydrolysing) (ASNS1), EC 6.3.5.4
   L-aspartate + ATP + L-glutamine + Water -> AMP + L-asparagine + L-glutamate + proton + Diphosphate  (cytosol)
   Rhea 12231; KEGG R00578; MetaNetX MNXR96059

7. L-Asparagine Amidohydrolase / Cyanoamino Acid Metabolism / Nitrogen Metabolism Ec:3.5.1.1 Ec:3.5.1.38 (r0127)
   L-asparagine + Water -> L-aspartate + Ammonium  (cytosol)
   Genes: 1158531.3.1367_15.peg
   MetaNetX MNXR81754

8. Aspartate Transaminase (ASPTA), EC 2.6.1.1
   2-Oxoglutarate + L-aspartate <-> L-glutamate + Oxaloacetate  (cytosol)
   Genes: 1158531.3.1886.peg
   Rhea 21827; KEGG R00355; MetaNetX MNXR96079

Genes: 1158531.3.1329.peg, 1158531.3.1659.peg, 1158531.3.1935.peg, 1158531.3.1857_25.peg, 1158531.3.849_26.peg, 1158531.3.850_23.peg, 1158531.3.1886.peg, 1158531.3.1367_15.peg